ABC transporters - Mucilaginibacter sp. KACC 22773
KEGG pathway muk02010
Organism: Mucilaginibacter sp. KACC 22773 (Prokaryotes > Bacteria > Bacteroidota > Mucilaginibacter)
The steps and any description are KEGG's general ones. This genome's genes are matched to them by orthology.
Only part of this genome's gene assignments is listed here.
Class: Environmental Information Processing > Membrane transport

Interactions and regulation (reference wiring, genes placed by orthology):
* Key: -> activation, -| inhibition, => induced expression, =| repressed expression, --- binding, -+- dissociation, ..> indirect effect, -/- lost interaction, ... state change.
* Lipopolysaccharide is linked to lptB (relation type not given)

Genes:
* lptB (PQ469_01330): lipopolysaccharide export system ATP-binding protein [K06861; EC 7.5.2.5]
